Reactions with no subsystem in an organism or community that the file does not name
Subsystem of MethanosarcinaMazei.mdl (vicru93/Community-scale-metabolic-modelling-in-AD), a genome-scale metabolic model of an organism or community that the file does not name. It holds 69 reactions and 136 genes.

1. palmitoyl-lipoteichoic acid synthesis (n=24), linked, glucose substituted, EC 2.4.1.52
   24 UDP-glucose + Palmitoyllipoteichoic acid (n=24), linked, unsubstituted <-> 24 UDP + Palmitoyllipoteichoic acid (n=24), linked, glucose substituted  (cytosol)
   Genes: Methanosarcina_Mazei_REF.CDS.154 and Methanosarcina_Mazei_REF.CDS.154_mRNA

2. FACOAL160(ISO), EC 6.2.1.3
   ATP + CoA + fa6 -> PPi + AMP + fa6coa  (cytosol)
   Genes: Methanosarcina_Mazei_REF.CDS.862 and Methanosarcina_Mazei_REF.CDS.2927_mRNA and Methanosarcina_Mazei_REF.CDS.2927 and Methanosarcina_Mazei_REF.CDS.862_mRNA

3. Methyltransferase, EC 2.1.1.-
   S-Adenosyl-L-methionine + Tetrahydropteroyltri-L-glutamate -> S-Adenosyl-homocysteine + H+ + 5-Methyltetrahydropteroyltri-L-glutamate  (cytosol)
   Genes: Methanosarcina_Mazei_REF.CDS.1042_mRNA and Methanosarcina_Mazei_REF.CDS.4136 and Methanosarcina_Mazei_REF.CDS.4136_mRNA and Methanosarcina_Mazei_REF.CDS.4137_mRNA and Methanosarcina_Mazei_REF.CDS.4137 and Methanosarcina_Mazei_REF.CDS.1042

4. Gly-Phe aminopeptidase, EC 3.4.11.2
   H2O + Gly-Phe <-> Glycine + L-Phenylalanine  (cytosol)
   Genes: (Methanosarcina_Mazei_REF.CDS.3964_mRNA and Methanosarcina_Mazei_REF.CDS.3964) or (Methanosarcina_Mazei_REF.CDS.1263 and Methanosarcina_Mazei_REF.CDS.1263_mRNA)

5. aminopeptidase, EC 3.4.13.18
   H2O + L-alanylglycine <-> Glycine + L-Alanine  (cytosol)
   Genes: (Methanosarcina_Mazei_REF.CDS.3964_mRNA and Methanosarcina_Mazei_REF.CDS.3964) or (Methanosarcina_Mazei_REF.CDS.1263 and Methanosarcina_Mazei_REF.CDS.1263_mRNA)

6. Gly-Try aminopeptidase, EC 3.4.11.2
   H2O + Gly-Tyr <-> Glycine + L-Tyrosine  (cytosol)
   Genes: (Methanosarcina_Mazei_REF.CDS.3964_mRNA and Methanosarcina_Mazei_REF.CDS.3964) or (Methanosarcina_Mazei_REF.CDS.1263 and Methanosarcina_Mazei_REF.CDS.1263_mRNA)

7. aminopeptidase, EC 3.4.13.18
   H2O + Gly-Gln <-> Glycine + L-Glutamine  (cytosol)
   Genes: (Methanosarcina_Mazei_REF.CDS.3964_mRNA and Methanosarcina_Mazei_REF.CDS.3964) or (Methanosarcina_Mazei_REF.CDS.1263 and Methanosarcina_Mazei_REF.CDS.1263_mRNA)

8. Gly-Cys aminopeptidase, EC 3.4.11.2
   H2O + Gly-Cys <-> Glycine + L-Cysteine  (cytosol)
   Genes: (Methanosarcina_Mazei_REF.CDS.3964_mRNA and Methanosarcina_Mazei_REF.CDS.3964) or (Methanosarcina_Mazei_REF.CDS.1263 and Methanosarcina_Mazei_REF.CDS.1263_mRNA)

9. Protein synthesis (B. subtilis)
   0.760143 L-Alanine + 27.7021 H2O + 35.617 ATP + 0.437749 L-Arginine + 0.356744 L-Asparagine + 0.356744 L-Aspartate + 0.135503 L-Cysteine + 0.38947 L-Glutamine + 0.38947 L-Glutamate + 0.9066 Glycine + 0.140237 L-Histidine + 0.429905 L-Isoleucine + 0.666697 L-Leucine + 0.507799 L-Lysine + 0.227461 L-Methionine + 0.274117 L-Phenylalanine + 0.327128 L-Proline + 0.319284 L-Serine + 0.375405 L-Threonine + 0.0841142 L-Tryptophan + 0.204066 L-Tyrosine + 0.626262 L-Valine -> Protein + 35.617 ADP + 35.617 Phosphate + 35.617 H+  (cytosol)
   Genes: Methanosarcina_Mazei_REF.CDS.2172_mRNA and Methanosarcina_Mazei_REF.CDS.2433 and Methanosarcina_Mazei_REF.CDS.1259 and Methanosarcina_Mazei_REF.CDS.3997_mRNA and Methanosarcina_Mazei_REF.CDS.1259_mRNA and Methanosarcina_Mazei_REF.CDS.539_mRNA and Methanosarcina_Mazei_REF.CDS.102 and Methanosarcina_Mazei_REF.CDS.1743_mRNA and Methanosarcina_Mazei_REF.CDS.1220 and Methanosarcina_Mazei_REF.CDS.3998_mRNA and Methanosarcina_Mazei_REF.CDS.3484 and Methanosarcina_Mazei_REF.CDS.1220_mRNA and Methanosarcina_Mazei_REF.CDS.1570 and Methanosarcina_Mazei_REF.CDS.3484_mRNA and Methanosarcina_Mazei_REF.CDS.103 and Methanosarcina_Mazei_REF.CDS.101 and Methanosarcina_Mazei_REF.CDS.4144 and Methanosarcina_Mazei_REF.CDS.537 and Methanosarcina_Mazei_REF.CDS.3489 and Methanosarcina_Mazei_REF.CDS.1743 and Methanosarcina_Mazei_REF.CDS.539 and Methanosarcina_Mazei_REF.CDS.3311_mRNA and Methanosarcina_Mazei_REF.CDS.2172 and Methanosarcina_Mazei_REF.CDS.3998 and Methanosarcina_Mazei_REF.CDS.3421 and Methanosarcina_Mazei_REF.CDS.3671 and Methanosarcina_Mazei_REF.CDS.2433_mRNA and Methanosarcina_Mazei_REF.CDS.4144_mRNA and Methanosarcina_Mazei_REF.CDS.3977_mRNA and Methanosarcina_Mazei_REF.CDS.3489_mRNA and Methanosarcina_Mazei_REF.CDS.3311 and Methanosarcina_Mazei_REF.CDS.3997 and Methanosarcina_Mazei_REF.CDS.537_mRNA and Methanosarcina_Mazei_REF.CDS.3421_mRNA and Methanosarcina_Mazei_REF.CDS.3977

10. GramNegativeBiomass
   0.0332 DNA + 0.6256 Protein + 0.2202 mRNA + 0.00548423 CoM + 0.00548423 5-O-({[(2S)-1-{[(1S)-1-carboxylato-4-{[(1S)-1-carboxylato-4-{[(1S)-1,3-dicarboxylatopropyl]amino}-4-oxobutyl]amino}-4-oxobutyl]amino}-1-oxopropan-2-yl]oxy}phosphinato)-1-deoxy-1-(8-hydroxy-2,4-dioxo-2H-pyrimido[4,5-b]quinolin-3-id-10(4H)-yl)-D-ribitol + 0.00548423 Calomide + 0.00548423 HTP + 0.00548423 Tetrahydrofolate + 0.00548423 Acetyl-CoA + 0.00548423 CoA + 0.00548423 NAD + 0.00548423 NADH + 0.00548423 NADP + 0.00548423 NADPH + 0.00548423 Succinyl-CoA + 0.00548423 methanofuran b + 0.00548423 Putrescine + 0.00548423 Spermidine + 0.00548423 ACP + 0.0106068 2,3-bis-O-geranylgeranyl-sn-glycero-1-phosphoethanolamine + 0.0106068 (2S)-2,3-bis{[(3R,7R,11R)-3,7,11,15-tetramethylhexadecyl]oxy}propyl (1S,2R,3S,4S,5R,6R)-2,3,4,6-tetrahydroxy-5-(phosphonatooxy)cyclohexyl phosphate + 0.0106068 2,3-O-diphytanyl-sn-glycero-1-phospho-myo-inositol + 0.0106068 2,3-O-phytanyl-sn-glycero-1-phosphoethanolamine + 0.0106068 (2S,8S,12E,16E,20E)-2-azaniumyl-13,17,21,25-tetramethyl-5-oxido-8-{[(2E,6E,10E)-3,7,11,15-tetramethylhexadeca-2,6,10,14-tetraen-1-yl]oxy}-4,6,10-trioxa-5-phosphahexacosa-12,16,20,24-tetraen-1-oate 5-oxide + 0.0106068 (2S,8S,13R,17R,21R)-2-azaniumyl-13,17,21,25-tetramethyl-5-oxido-8-{[(3R,7R,11R)-3,7,11,15-tetramethylhexadecyl]oxy}-4,6,10-trioxa-5-phosphahexacosan-1-oate 5-oxide + 0.00432681 UDP-glucose + 0.00432681 UDP-galactose + 0.00432681 UDP-N-acetyl-D-galactosamine + 0.00432681 UDPglucuronate + 40 ATP + 40 H2O -> 0.00548423 Dimethylbenzimidazole + 0.00548423 Cobinamide + 39.9945 ADP + 0.00548423 apo-ACP + 39.9945 Phosphate + 40 H+ + Biomass  (cytosol)

11. Gly-Leu aminopeptidase, EC 3.4.11.2
   H2O + Gly-Leu <-> Glycine + L-Leucine  (cytosol)
   Genes: (Methanosarcina_Mazei_REF.CDS.3964_mRNA and Methanosarcina_Mazei_REF.CDS.3964) or (Methanosarcina_Mazei_REF.CDS.1263 and Methanosarcina_Mazei_REF.CDS.1263_mRNA)

12. aminopeptidase, EC 3.4.13.18
   H2O + Gly-Met <-> Glycine + L-Methionine  (cytosol)
   Genes: (Methanosarcina_Mazei_REF.CDS.3964_mRNA and Methanosarcina_Mazei_REF.CDS.3964) or (Methanosarcina_Mazei_REF.CDS.1263 and Methanosarcina_Mazei_REF.CDS.1263_mRNA)

13. methionyl aminopeptidase
   H2O + gly-asn-L <-> Glycine + L-Asparagine  (cytosol)
   Genes: (Methanosarcina_Mazei_REF.CDS.3964_mRNA and Methanosarcina_Mazei_REF.CDS.3964) or (Methanosarcina_Mazei_REF.CDS.1263 and Methanosarcina_Mazei_REF.CDS.1263_mRNA)

14. methionyl aminopeptidase
   H2O + H+ + met-L-ala-L <-> L-Alanine + L-Methionine  (cytosol)
   Genes: (Methanosarcina_Mazei_REF.CDS.3964_mRNA and Methanosarcina_Mazei_REF.CDS.3964) or (Methanosarcina_Mazei_REF.CDS.1263 and Methanosarcina_Mazei_REF.CDS.1263_mRNA)

15. methionyl aminopeptidase
   H2O + ala-L-Thr-L <-> L-Alanine + L-Threonine  (cytosol)
   Genes: (Methanosarcina_Mazei_REF.CDS.3964_mRNA and Methanosarcina_Mazei_REF.CDS.3964) or (Methanosarcina_Mazei_REF.CDS.1263 and Methanosarcina_Mazei_REF.CDS.1263_mRNA)

16. aminopeptidase, EC 3.4.13.18
   H2O + Ala-Gln <-> L-Alanine + L-Glutamine  (cytosol)
   Genes: Methanosarcina_Mazei_REF.CDS.1263 and Methanosarcina_Mazei_REF.CDS.1263_mRNA

17. methionyl aminopeptidase
   H2O + ala-L-glu-L <-> L-Glutamate + L-Alanine  (cytosol)
   Genes: (Methanosarcina_Mazei_REF.CDS.3964_mRNA and Methanosarcina_Mazei_REF.CDS.3964) or (Methanosarcina_Mazei_REF.CDS.1263 and Methanosarcina_Mazei_REF.CDS.1263_mRNA)

18. para-aminobenzoate synthetase component II
   ABEE + Pyruvate + L-Glutamate + H+ -> L-Glutamine + Chorismate  (cytosol)

19. aminopeptidase, EC 3.4.13.18
   H2O + ala-L-asp-L <-> L-Alanine + L-Aspartate  (cytosol)
   Genes: (Methanosarcina_Mazei_REF.CDS.3964_mRNA and Methanosarcina_Mazei_REF.CDS.3964) or (Methanosarcina_Mazei_REF.CDS.1263 and Methanosarcina_Mazei_REF.CDS.1263_mRNA)

20. aminopeptidase, EC 3.4.13.18
   H2O + Ala-His <-> L-Alanine + L-Histidine  (cytosol)
   Genes: (Methanosarcina_Mazei_REF.CDS.3964_mRNA and Methanosarcina_Mazei_REF.CDS.3964) or (Methanosarcina_Mazei_REF.CDS.1263 and Methanosarcina_Mazei_REF.CDS.1263_mRNA)

21. UTP:pyruvate 2-O-phosphotransferase, EC 2.7.1.40
   Pyruvate + UTP -> UDP + Phosphoenolpyruvate + H+  (cytosol)
   Genes: Methanosarcina_Mazei_REF.CDS.735_mRNA and Methanosarcina_Mazei_REF.CDS.735

22. NAD kinase (dTTP), EC 2.7.1.23
   NAD + TTP -> NADP + H+ + dTDP  (cytosol)
   Genes: Methanosarcina_Mazei_REF.CDS.2473_mRNA and Methanosarcina_Mazei_REF.CDS.2473

23. palmitoyl-lipoteichoic acid synthesis (n=24), linked, N-acetylglucosamine substituted, EC 2.7.8.-
   24 UDP-N-acetylglucosamine + Palmitoyllipoteichoic acid (n=24), linked, unsubstituted <-> 24 UDP + Palmitoyllipoteichoic acid (n=24), linked, N-acetyl-D-glucosamine  (cytosol)
   Genes: Methanosarcina_Mazei_REF.CDS.3265 and Methanosarcina_Mazei_REF.CDS.3265_mRNA

24. methionyl aminopeptidase
   H2O + gly-pro-L -> Glycine + L-Proline  (cytosol)
   Genes: (Methanosarcina_Mazei_REF.CDS.3964_mRNA and Methanosarcina_Mazei_REF.CDS.3964) or (Methanosarcina_Mazei_REF.CDS.1263 and Methanosarcina_Mazei_REF.CDS.1263_mRNA)

25. FACOAL150(anteiso), EC 6.2.1.3
   ATP + CoA + fa4 -> PPi + AMP + fa4coa  (cytosol)
   Genes: Methanosarcina_Mazei_REF.CDS.862 and Methanosarcina_Mazei_REF.CDS.2927_mRNA and Methanosarcina_Mazei_REF.CDS.2927 and Methanosarcina_Mazei_REF.CDS.862_mRNA

26. anteisopentadecanoyl-lipoteichoic acid synthesis (n=24), linked, N-acetylglucosamine substituted, EC 2.7.8.-
   24 UDP-N-acetylglucosamine + Anteisopentadecanoyllipoteichoic acid (n=24), linked, unsubstituted <-> 24 UDP + Anteisopentadecanoyllipoteichoic acid (n=24), linked, N-acetyl-D-glucosamine  (cytosol)
   Genes: Methanosarcina_Mazei_REF.CDS.3265 and Methanosarcina_Mazei_REF.CDS.3265_mRNA

27. isohexadecanoyl-phosphatidylserine decarboxylase, EC 4.1.1.65
   2 H+ + Diisohexadecanoylphosphatidylserine -> CO2 + Diisohexadecanoylphosphatidylethanolamine  (cytosol)
   Genes: Methanosarcina_Mazei_REF.CDS.4075

28. aldehyde dehydrogenase (aminoacetaldehyde, NAD)
   H2O + NAD + Aminoacetaldehyde -> NADH + Glycine + 2 H+  (cytosol)
   Genes: Methanosarcina_Mazei_REF.CDS.1669_mRNA and Methanosarcina_Mazei_REF.CDS.1669 and Methanosarcina_Mazei_REF.CDS.1603 and Methanosarcina_Mazei_REF.CDS.1666_mRNA and Methanosarcina_Mazei_REF.CDS.1666 and Methanosarcina_Mazei_REF.CDS.1603_mRNA

29. aminopeptidase, EC 3.4.13.18
   H2O + Ala-Leu -> L-Alanine + L-Leucine  (cytosol)
   Genes: (Methanosarcina_Mazei_REF.CDS.3964_mRNA and Methanosarcina_Mazei_REF.CDS.3964) or (Methanosarcina_Mazei_REF.CDS.1263 and Methanosarcina_Mazei_REF.CDS.1263_mRNA)

30. CTP:pyruvate 2-O-phosphotransferase, EC 2.7.1.40
   Pyruvate + CTP -> Phosphoenolpyruvate + H+ + CDP  (cytosol)
   Genes: Methanosarcina_Mazei_REF.CDS.735_mRNA and Methanosarcina_Mazei_REF.CDS.735

31. myristoyl-lipoteichoic acid synthesis (n=24), linked, glucose substituted, EC 2.4.1.52
   24 UDP-glucose + Myristoyllipoteichoic acid (n=24), linked, unsubstituted <-> 24 UDP + Myristoyllipoteichoic acid (n=24), linked, glucose substituted  (cytosol)
   Genes: Methanosarcina_Mazei_REF.CDS.154 and Methanosarcina_Mazei_REF.CDS.154_mRNA

32. FACOAL170(anteiso), EC 6.2.1.3
   ATP + CoA + fa12 -> PPi + AMP + fa12coa  (cytosol)
   Genes: Methanosarcina_Mazei_REF.CDS.862 and Methanosarcina_Mazei_REF.CDS.2927_mRNA and Methanosarcina_Mazei_REF.CDS.2927 and Methanosarcina_Mazei_REF.CDS.862_mRNA

33. anteisopentadecanoyl-phosphatidylserine decarboxylase, EC 4.1.1.65
   2 H+ + Dianteisopentadecanoylphosphatidylserine -> CO2 + Dianteisopentadecanoylphosphatidylethanolamine  (cytosol)
   Genes: Methanosarcina_Mazei_REF.CDS.4075

34. dTDP-6-deoxy-L-mannose:NADP+ 4-oxidoreductase, EC 1.1.1.133
   NADP + GDP-L-rhamnose <-> NADPH + H+ + GDP-4-oxo-L-rhamnose  (cytosol)
   Genes: Methanosarcina_Mazei_REF.CDS.158 and Methanosarcina_Mazei_REF.CDS.158_mRNA

35. Poly(glycerol-phosphate) alpha-glucosyltransferase, EC 2.4.1.52
   45 UDP-glucose + Prenol-45n teichoic acid <-> 45 UDP + Prenol-45n teichoic acid-glucose substituted  (cytosol)
   Genes: Methanosarcina_Mazei_REF.CDS.154 and Methanosarcina_Mazei_REF.CDS.154_mRNA

36. isopentadecanoyl-phosphatidylserine decarboxylase, EC 4.1.1.65
   2 H+ + Diisopentadecanoylphosphatidylserine -> CO2 + Diisopentadecanoylphosphatidylethanolamine  (cytosol)
   Genes: Methanosarcina_Mazei_REF.CDS.4075

37. isopentadecanoyl-lipoteichoic acid synthesis (n=24), linked, N-acetylglucosamine substituted, EC 2.7.8.-
   24 UDP-N-acetylglucosamine + Isopentadecanoyllipoteichoic acid (n=24), linked, unsubstituted <-> 24 UDP + Isopentadecanoyllipoteichoic acid (n=24), linked, N-acetyl-D-glucosamine  (cytosol)
   Genes: Methanosarcina_Mazei_REF.CDS.3265 and Methanosarcina_Mazei_REF.CDS.3265_mRNA

38. DNA synthesis
   0.516638 dATP + 0.516638 dCTP + 0.516638 dGTP + 0.516638 TTP -> DNA + 2.06655 PPi  (cytosol)
   Genes: Methanosarcina_Mazei_REF.CDS.2897_mRNA and Methanosarcina_Mazei_REF.CDS.1391 and Methanosarcina_Mazei_REF.CDS.2539_mRNA and Methanosarcina_Mazei_REF.CDS.2039_mRNA and Methanosarcina_Mazei_REF.CDS.334_mRNA and Methanosarcina_Mazei_REF.CDS.2896 and Methanosarcina_Mazei_REF.CDS.335_mRNA and Methanosarcina_Mazei_REF.CDS.2539 and Methanosarcina_Mazei_REF.CDS.2039 and Methanosarcina_Mazei_REF.CDS.335 and Methanosarcina_Mazei_REF.CDS.2897 and Methanosarcina_Mazei_REF.CDS.334 and Methanosarcina_Mazei_REF.CDS.336 and Methanosarcina_Mazei_REF.CDS.2896_mRNA and Methanosarcina_Mazei_REF.CDS.336_mRNA and Methanosarcina_Mazei_REF.CDS.1391_mRNA

39. isotetradecanoyl-phosphatidylserine decarboxylase, EC 4.1.1.65
   2 H+ + Diisotetradecanoylphosphatidylserine -> CO2 + Diisotetradecanoylphosphatidylethanolamine  (cytosol)
   Genes: Methanosarcina_Mazei_REF.CDS.4075

40. FACOAL140(ISO), EC 6.2.1.3
   ATP + CoA + fa1 -> PPi + AMP + fa1coa  (cytosol)
   Genes: Methanosarcina_Mazei_REF.CDS.862 and Methanosarcina_Mazei_REF.CDS.2927_mRNA and Methanosarcina_Mazei_REF.CDS.2927 and Methanosarcina_Mazei_REF.CDS.862_mRNA

41. isotetradecanoyl-lipoteichoic acid synthesis (n=24), linked, glucose substituted, EC 2.4.1.52
   24 UDP-glucose + Isotetradecanoyllipoteichoic acid (n=24), linked, unsubstituted <-> 24 UDP + Isotetradecanoyllipoteichoic acid (n=24), linked, glucose substituted  (cytosol)
   Genes: Methanosarcina_Mazei_REF.CDS.154 and Methanosarcina_Mazei_REF.CDS.154_mRNA

42. peptide-methionine:thioredoxin-disulfide S-oxidoreductase, EC 1.8.4.12
   H2O + trdox + Peptide-L-methionine <-> trdrd + Peptide-L-methionine (R)-S-oxide  (cytosol)
   Genes: Methanosarcina_Mazei_REF.CDS.3805 and Methanosarcina_Mazei_REF.CDS.3805_mRNA

43. FACOAL170(ISO), EC 6.2.1.3
   ATP + CoA + fa11 -> PPi + AMP + fa11coa  (cytosol)
   Genes: Methanosarcina_Mazei_REF.CDS.862 and Methanosarcina_Mazei_REF.CDS.2927_mRNA and Methanosarcina_Mazei_REF.CDS.2927 and Methanosarcina_Mazei_REF.CDS.862_mRNA

44. anteisoheptadecanoyl-phosphatidylserine decarboxylase, EC 4.1.1.65
   2 H+ + Dianteisoheptadecanoylphosphatidylserine -> CO2 + Dianteisoheptadecanoylphosphatidylethanolamine  (cytosol)
   Genes: Methanosarcina_Mazei_REF.CDS.4075

45. isohexadecanoyl-lipoteichoic acid synthesis (n=24), linked, glucose substituted, EC 2.4.1.52
   24 UDP-glucose + Isohexadecanoyllipoteichoic acid (n=24), linked, unsubstituted <-> 24 UDP + Isohexadecanoyllipoteichoic acid (n=24), linked, glucose substituted  (cytosol)
   Genes: Methanosarcina_Mazei_REF.CDS.154 and Methanosarcina_Mazei_REF.CDS.154_mRNA

46. stearoyl-lipoteichoic acid synthesis (n=24), linked, N-acetylglucosamine substituted, EC 2.7.8.-
   24 UDP-N-acetylglucosamine + Stearoyllipoteichoic acid (n=24), linked, unsubstituted <-> 24 UDP + Stearoyllipoteichoic acid (n=24), linked, N-acetyl-D-glucosamine  (cytosol)
   Genes: Methanosarcina_Mazei_REF.CDS.3265 and Methanosarcina_Mazei_REF.CDS.3265_mRNA

47. FACOAL150(ISO), EC 6.2.1.3
   ATP + CoA + fa3 -> PPi + AMP + fa3coa  (cytosol)
   Genes: Methanosarcina_Mazei_REF.CDS.862 and Methanosarcina_Mazei_REF.CDS.2927_mRNA and Methanosarcina_Mazei_REF.CDS.2927 and Methanosarcina_Mazei_REF.CDS.862_mRNA

48. isohexadecanoyl-lipoteichoic acid synthesis (n=24), linked, N-acetylglucosamine substituted, EC 2.7.8.-
   24 UDP-N-acetylglucosamine + Isohexadecanoyllipoteichoic acid (n=24), linked, unsubstituted <-> 24 UDP + Isohexadecanoyllipoteichoic acid (n=24), linked, N-acetyl-D-glucosamine  (cytosol)
   Genes: Methanosarcina_Mazei_REF.CDS.3265 and Methanosarcina_Mazei_REF.CDS.3265_mRNA

49. Formylmethanofuran:(NAD) oxidoreductase, EC 1.2.99.5
   H2O + NAD + Formylmethanofuran -> NADH + CO2 + Methanofuran  (cytosol)
   Genes: (Methanosarcina_Mazei_REF.CDS.3402 and Methanosarcina_Mazei_REF.CDS.1589 and Methanosarcina_Mazei_REF.CDS.3403 and Methanosarcina_Mazei_REF.CDS.1590 and Methanosarcina_Mazei_REF.CDS.1589_mRNA and Methanosarcina_Mazei_REF.CDS.3401 and Methanosarcina_Mazei_REF.CDS.3401_mRNA and Methanosarcina_Mazei_REF.CDS.3403_mRNA and Methanosarcina_Mazei_REF.CDS.3886 and Methanosarcina_Mazei_REF.CDS.1590_mRNA and Methanosarcina_Mazei_REF.CDS.3886_mRNA and Methanosarcina_Mazei_REF.CDS.3402_mRNA) or (Methanosarcina_Mazei_REF.CDS.3884_mRNA and Methanosarcina_Mazei_REF.CDS.3884) or (Methanosarcina_Mazei_REF.CDS.3400 and Methanosarcina_Mazei_REF.CDS.3400_mRNA) or (Methanosarcina_Mazei_REF.CDS.3885_mRNA and Methanosarcina_Mazei_REF.CDS.3885) or (Methanosarcina_Mazei_REF.CDS.3883_mRNA and Methanosarcina_Mazei_REF.CDS.3883)

50. 1,4-alpha-glucan-branching enzyme
   Phosphate + Glycogen <-> Glucose-1-phosphate + glycogen(n-1)  (cytosol)
   Genes: Methanosarcina_Mazei_REF.CDS.1993 and Methanosarcina_Mazei_REF.CDS.1993_mRNA

51. isoheptadecanoyl-phosphatidylserine decarboxylase, EC 4.1.1.65
   2 H+ + Diisoheptadecanoylphosphatidylserine -> CO2 + Diisoheptadecanoylphosphatidylethanolamine  (cytosol)
   Genes: Methanosarcina_Mazei_REF.CDS.4075

52. stearoyl-lipoteichoic acid synthesis (n=24), linked, glucose substituted, EC 2.4.1.52
   24 UDP-glucose + Stearoyllipoteichoic acid (n=24), linked, unsubstituted <-> 24 UDP + Stearoyllipoteichoic acid (n=24), linked, glucose substituted  (cytosol)
   Genes: Methanosarcina_Mazei_REF.CDS.154 and Methanosarcina_Mazei_REF.CDS.154_mRNA

53. myristoyl-lipoteichoic acid synthesis (n=24), linked, N-acetylglucosamine substituted, EC 2.7.8.-
   24 UDP-N-acetylglucosamine + Myristoyllipoteichoic acid (n=24), linked, unsubstituted <-> 24 UDP + Myristoyllipoteichoic acid (n=24), linked, N-acetyl-D-glucosamine  (cytosol)
   Genes: Methanosarcina_Mazei_REF.CDS.3265 and Methanosarcina_Mazei_REF.CDS.3265_mRNA

54. isotetradecanoyl-lipoteichoic acid synthesis (n=24), linked, N-acetylglucosamine substituted, EC 2.7.8.-
   24 UDP-N-acetylglucosamine + Isotetradecanoyllipoteichoic acid (n=24), linked, unsubstituted <-> 24 UDP + Isotetradecanoyllipoteichoic acid (n=24), linked, N-acetyl-D-glucosamine  (cytosol)
   Genes: Methanosarcina_Mazei_REF.CDS.3265 and Methanosarcina_Mazei_REF.CDS.3265_mRNA

55. trans,trans,cis-geranylgeranyl-diphosphate:isopentenyl-diphosphategeranylgeranylcistransferase, EC 2.5.1.-, 2.5.1.31
   Isopentenyldiphosphate + trans,trans,cis-Geranylgeranyl diphosphate -> PPi + H+ + ditrans,dicis-Pentaprenyl diphosphate  (cytosol)
   Genes: Methanosarcina_Mazei_REF.CDS.1645_mRNA and Methanosarcina_Mazei_REF.CDS.262_mRNA and Methanosarcina_Mazei_REF.CDS.262 and Methanosarcina_Mazei_REF.CDS.1645

56. ditrans,dicis-pentaprenyl-diphosphate:isopentenyl-diphosphatepentaprenylcistransferase, EC 2.5.1.-, 2.5.1.31
   Isopentenyldiphosphate + ditrans,dicis-Pentaprenyl diphosphate -> PPi + H+ + ditrans,tricis-Hexaprenyl diphosphate  (cytosol)
   Genes: Methanosarcina_Mazei_REF.CDS.1645_mRNA and Methanosarcina_Mazei_REF.CDS.262_mRNA and Methanosarcina_Mazei_REF.CDS.262 and Methanosarcina_Mazei_REF.CDS.1645

57. ditrans,tricis-hexaprenyl-diphosphate:isopentenyl-diphosphatehexaprenylcistransferase, EC 2.5.1.-, 2.5.1.31
   Isopentenyldiphosphate + ditrans,tricis-Hexaprenyl diphosphate -> PPi + H+ + ditrans,tetracis-Heptaprenyl diphosphate  (cytosol)
   Genes: Methanosarcina_Mazei_REF.CDS.1645_mRNA and Methanosarcina_Mazei_REF.CDS.262_mRNA and Methanosarcina_Mazei_REF.CDS.262 and Methanosarcina_Mazei_REF.CDS.1645

58. ditrans,tetracis-heptaprenyl-diphosphate:isopentenyl-diphosphateheptaprenylcistransferase, EC 2.5.1.-, 2.5.1.31
   Isopentenyldiphosphate + ditrans,tetracis-Heptaprenyl diphosphate -> PPi + H+ + ditrans,pentacis-Octaprenyl diphosphate  (cytosol)
   Genes: Methanosarcina_Mazei_REF.CDS.1645_mRNA and Methanosarcina_Mazei_REF.CDS.262_mRNA and Methanosarcina_Mazei_REF.CDS.262 and Methanosarcina_Mazei_REF.CDS.1645

59. ditrans,pentacis-octaprenyl-diphosphate:isopentenyl-diphosphateoctaprenylcistransferase, EC 2.5.1.-, 2.5.1.31
   Isopentenyldiphosphate + ditrans,pentacis-Octaprenyl diphosphate -> PPi + H+ + ditrans,hexacis-Nonaprenyl diphosphate  (cytosol)
   Genes: Methanosarcina_Mazei_REF.CDS.1645_mRNA and Methanosarcina_Mazei_REF.CDS.262_mRNA and Methanosarcina_Mazei_REF.CDS.262 and Methanosarcina_Mazei_REF.CDS.1645

60. ditrans,hexacis-nonaprenyl-diphosphate:isopentenyl-diphosphatenonaprenylcistransferase, EC 2.5.1.-, 2.5.1.31
   Isopentenyldiphosphate + ditrans,hexacis-Nonaprenyl diphosphate -> PPi + H+ + all trans Decaprenyl diphosphate  (cytosol)
   Genes: Methanosarcina_Mazei_REF.CDS.1645_mRNA and Methanosarcina_Mazei_REF.CDS.262_mRNA and Methanosarcina_Mazei_REF.CDS.262 and Methanosarcina_Mazei_REF.CDS.1645

61. di-trans,poly-cis-decaprenyl-diphosphate:isopentenyl-diphosphate undecaprenylcistransferase, EC 2.5.1.-, 2.5.1.31
   Isopentenyldiphosphate + all trans Decaprenyl diphosphate -> PPi + H+ + Bactoprenyl diphosphate  (cytosol)
   Genes: Methanosarcina_Mazei_REF.CDS.1645_mRNA and Methanosarcina_Mazei_REF.CDS.262_mRNA and Methanosarcina_Mazei_REF.CDS.262 and Methanosarcina_Mazei_REF.CDS.1645

62. RXN-9771
   H2O + Iminoaspartate -> NH3 + Oxaloacetate  (cytosol)
   Genes: Methanosarcina_Mazei_REF.CDS.3295 and Methanosarcina_Mazei_REF.CDS.3295_mRNA

63. rxn04132
   H2O + 5-Hydroxyisourate -> CO2 + H+ + (R)-Allantoin  (cytosol)

64. rxn04133
   H2O + 5-Hydroxyisourate -> CO2 + H+ + Allantoin  (cytosol)

65. RXN-13329
   NH3 + Glyoxalate -> H2O + Iminoglycine  (cytosol)

66. mRNA synthesis
   0.400316 CTP + 0.645033 GTP + 0.432248 UTP + 0.524271 ATP -> mRNA + 2.00187 PPi  (cytosol)

67. 3-(indol-3-yl)pyruvate:ferredoxin oxidoreductase (decarboxylating,CoA-indole-acetylating), EC 1.2.7.8
   CoA + Indolepyruvate + Oxidizedferredoxin <-> CO2 + S-2-(Indol-3-yl)acetyl-CoA + Reducedferredoxin  (cytosol)
   Genes: Methanosarcina_Mazei_REF.CDS.3268 and Methanosarcina_Mazei_REF.CDS.2466_mRNA and Methanosarcina_Mazei_REF.CDS.3267 and Methanosarcina_Mazei_REF.CDS.2630_mRNA and Methanosarcina_Mazei_REF.CDS.2466 and Methanosarcina_Mazei_REF.CDS.3268_mRNA and Methanosarcina_Mazei_REF.CDS.2629_mRNA and Methanosarcina_Mazei_REF.CDS.3267_mRNA and Methanosarcina_Mazei_REF.CDS.2630 and Methanosarcina_Mazei_REF.CDS.2629

68. hydrogen:ferredoxin oxidoreductase, EC 1.12.99.-, 1.12.7.2
   2 H+ + 2 Reducedferredoxin <-> 2 Oxidizedferredoxin + H2  (cytosol)
   Genes: Methanosarcina_Mazei_REF.CDS.3013_mRNA and Methanosarcina_Mazei_REF.CDS.3014_mRNA and Methanosarcina_Mazei_REF.CDS.3014 and Methanosarcina_Mazei_REF.CDS.3013 and Methanosarcina_Mazei_REF.CDS.3012 and Methanosarcina_Mazei_REF.CDS.3011_mRNA and Methanosarcina_Mazei_REF.CDS.3016_mRNA and Methanosarcina_Mazei_REF.CDS.3015_mRNA and Methanosarcina_Mazei_REF.CDS.3016 and Methanosarcina_Mazei_REF.CDS.3012_mRNA and Methanosarcina_Mazei_REF.CDS.3011 and Methanosarcina_Mazei_REF.CDS.3015

69. coenzyme F420:ferredoxin oxidoreductase, EC 1.5.7.2
   Reduced coenzyme F420 + 2 Oxidizedferredoxin -> 3 H+ + Coenzyme F420 + 2 Reducedferredoxin  (cytosol)
   Genes: Methanosarcina_Mazei_REF.CDS.845 and Methanosarcina_Mazei_REF.CDS.845_mRNA

Genes: Methanosarcina_Mazei_REF.CDS.154, Methanosarcina_Mazei_REF.CDS.154_mRNA, Methanosarcina_Mazei_REF.CDS.862, Methanosarcina_Mazei_REF.CDS.2927_mRNA, Methanosarcina_Mazei_REF.CDS.2927, Methanosarcina_Mazei_REF.CDS.862_mRNA, Methanosarcina_Mazei_REF.CDS.1042_mRNA, Methanosarcina_Mazei_REF.CDS.4136, Methanosarcina_Mazei_REF.CDS.4136_mRNA, Methanosarcina_Mazei_REF.CDS.4137_mRNA, Methanosarcina_Mazei_REF.CDS.4137, Methanosarcina_Mazei_REF.CDS.1042, Methanosarcina_Mazei_REF.CDS.3964_mRNA, Methanosarcina_Mazei_REF.CDS.3964, Methanosarcina_Mazei_REF.CDS.1263, Methanosarcina_Mazei_REF.CDS.1263_mRNA, Methanosarcina_Mazei_REF.CDS.735_mRNA, Methanosarcina_Mazei_REF.CDS.735, Methanosarcina_Mazei_REF.CDS.2473_mRNA, Methanosarcina_Mazei_REF.CDS.2473, Methanosarcina_Mazei_REF.CDS.3265, Methanosarcina_Mazei_REF.CDS.3265_mRNA, Methanosarcina_Mazei_REF.CDS.1645_mRNA, Methanosarcina_Mazei_REF.CDS.262_mRNA, Methanosarcina_Mazei_REF.CDS.262, Methanosarcina_Mazei_REF.CDS.1645, Methanosarcina_Mazei_REF.CDS.4075, Methanosarcina_Mazei_REF.CDS.1669_mRNA, Methanosarcina_Mazei_REF.CDS.1669, Methanosarcina_Mazei_REF.CDS.1603, Methanosarcina_Mazei_REF.CDS.1666_mRNA, Methanosarcina_Mazei_REF.CDS.1666, Methanosarcina_Mazei_REF.CDS.1603_mRNA, Methanosarcina_Mazei_REF.CDS.2172_mRNA, Methanosarcina_Mazei_REF.CDS.2433, Methanosarcina_Mazei_REF.CDS.1259, Methanosarcina_Mazei_REF.CDS.3997_mRNA, Methanosarcina_Mazei_REF.CDS.1259_mRNA, Methanosarcina_Mazei_REF.CDS.539_mRNA, Methanosarcina_Mazei_REF.CDS.102, Methanosarcina_Mazei_REF.CDS.1743_mRNA, Methanosarcina_Mazei_REF.CDS.1220, Methanosarcina_Mazei_REF.CDS.3998_mRNA, Methanosarcina_Mazei_REF.CDS.3484, Methanosarcina_Mazei_REF.CDS.1220_mRNA, Methanosarcina_Mazei_REF.CDS.1570, Methanosarcina_Mazei_REF.CDS.3484_mRNA, Methanosarcina_Mazei_REF.CDS.103, Methanosarcina_Mazei_REF.CDS.101, Methanosarcina_Mazei_REF.CDS.4144, Methanosarcina_Mazei_REF.CDS.537, Methanosarcina_Mazei_REF.CDS.3489, Methanosarcina_Mazei_REF.CDS.1743, Methanosarcina_Mazei_REF.CDS.539, Methanosarcina_Mazei_REF.CDS.3311_mRNA, Methanosarcina_Mazei_REF.CDS.2172, Methanosarcina_Mazei_REF.CDS.3998, Methanosarcina_Mazei_REF.CDS.3421, Methanosarcina_Mazei_REF.CDS.3671, Methanosarcina_Mazei_REF.CDS.2433_mRNA, Methanosarcina_Mazei_REF.CDS.4144_mRNA, Methanosarcina_Mazei_REF.CDS.3977_mRNA, Methanosarcina_Mazei_REF.CDS.3489_mRNA, Methanosarcina_Mazei_REF.CDS.3311, Methanosarcina_Mazei_REF.CDS.3997, Methanosarcina_Mazei_REF.CDS.537_mRNA, Methanosarcina_Mazei_REF.CDS.3421_mRNA, Methanosarcina_Mazei_REF.CDS.3977, Methanosarcina_Mazei_REF.CDS.158, Methanosarcina_Mazei_REF.CDS.158_mRNA, Methanosarcina_Mazei_REF.CDS.2897_mRNA, Methanosarcina_Mazei_REF.CDS.1391, Methanosarcina_Mazei_REF.CDS.2539_mRNA, Methanosarcina_Mazei_REF.CDS.2039_mRNA, Methanosarcina_Mazei_REF.CDS.334_mRNA, Methanosarcina_Mazei_REF.CDS.2896, Methanosarcina_Mazei_REF.CDS.335_mRNA, Methanosarcina_Mazei_REF.CDS.2539, Methanosarcina_Mazei_REF.CDS.2039, Methanosarcina_Mazei_REF.CDS.335, Methanosarcina_Mazei_REF.CDS.2897, Methanosarcina_Mazei_REF.CDS.334, Methanosarcina_Mazei_REF.CDS.336, Methanosarcina_Mazei_REF.CDS.2896_mRNA, Methanosarcina_Mazei_REF.CDS.336_mRNA, Methanosarcina_Mazei_REF.CDS.1391_mRNA, Methanosarcina_Mazei_REF.CDS.3805, Methanosarcina_Mazei_REF.CDS.3805_mRNA, Methanosarcina_Mazei_REF.CDS.3268, Methanosarcina_Mazei_REF.CDS.2466_mRNA, Methanosarcina_Mazei_REF.CDS.3267, Methanosarcina_Mazei_REF.CDS.2630_mRNA, Methanosarcina_Mazei_REF.CDS.2466, Methanosarcina_Mazei_REF.CDS.3268_mRNA, Methanosarcina_Mazei_REF.CDS.2629_mRNA, Methanosarcina_Mazei_REF.CDS.3267_mRNA, Methanosarcina_Mazei_REF.CDS.2630, Methanosarcina_Mazei_REF.CDS.2629, Methanosarcina_Mazei_REF.CDS.3402, Methanosarcina_Mazei_REF.CDS.1589, Methanosarcina_Mazei_REF.CDS.3403, Methanosarcina_Mazei_REF.CDS.1590, Methanosarcina_Mazei_REF.CDS.1589_mRNA, Methanosarcina_Mazei_REF.CDS.3401, Methanosarcina_Mazei_REF.CDS.3401_mRNA, Methanosarcina_Mazei_REF.CDS.3403_mRNA, Methanosarcina_Mazei_REF.CDS.3886, Methanosarcina_Mazei_REF.CDS.1590_mRNA, Methanosarcina_Mazei_REF.CDS.3886_mRNA, Methanosarcina_Mazei_REF.CDS.3402_mRNA, Methanosarcina_Mazei_REF.CDS.3884_mRNA, Methanosarcina_Mazei_REF.CDS.3884, Methanosarcina_Mazei_REF.CDS.3400, Methanosarcina_Mazei_REF.CDS.3400_mRNA, Methanosarcina_Mazei_REF.CDS.3885_mRNA, Methanosarcina_Mazei_REF.CDS.3885, Methanosarcina_Mazei_REF.CDS.3883_mRNA, Methanosarcina_Mazei_REF.CDS.3883, Methanosarcina_Mazei_REF.CDS.1993, Methanosarcina_Mazei_REF.CDS.1993_mRNA, Methanosarcina_Mazei_REF.CDS.3013_mRNA, Methanosarcina_Mazei_REF.CDS.3014_mRNA, Methanosarcina_Mazei_REF.CDS.3014, Methanosarcina_Mazei_REF.CDS.3013, Methanosarcina_Mazei_REF.CDS.3012, Methanosarcina_Mazei_REF.CDS.3011_mRNA, Methanosarcina_Mazei_REF.CDS.3016_mRNA, Methanosarcina_Mazei_REF.CDS.3015_mRNA, Methanosarcina_Mazei_REF.CDS.3016, Methanosarcina_Mazei_REF.CDS.3012_mRNA, Methanosarcina_Mazei_REF.CDS.3011, Methanosarcina_Mazei_REF.CDS.3015, Methanosarcina_Mazei_REF.CDS.845, Methanosarcina_Mazei_REF.CDS.845_mRNA, Methanosarcina_Mazei_REF.CDS.3295, Methanosarcina_Mazei_REF.CDS.3295_mRNA